. (ModelSEED/MicrobiomeNotebooks): Benzoate degradation
Organism: Bacteroides uniformis ATCC 8492
5 reactions and 1 gene.
The model file names no subsystems; reactions are grouped by the subsystem or pathway that their identifiers have in BiGG, VMH, KEGG or MetaCyc, so a group may be only a fragment of its pathway.

- H+ + 4-Carboxymuconolactone → CO2 + 3-oxoadipate-enol-lactone in the cytosol. 4-Carboxymuconolactone carboxy-lyase (EC 4.1.1.44), encoded by DHPHOK_13155.
- Acetyl-CoA + Glutaryl-CoA → CoA + 3-Ketopimelyl-CoA in the cytosol. dicarboxylate 3oxoacyl-coa thiolase (c7:0) (EC 2.3.1.-), no gene assigned.
- 3-Ketopimelyl-CoA + NADH + H+ → 3-Hydroxypimelyl-CoA + NAD in the cytosol. 3-hydroxypimeloyl-CoA:NAD+ oxidoreductase (EC 1.1.1.259), no gene assigned.
- 3-Hydroxypimelyl-CoA → 6-Carboxyhex-2-enoyl-CoA + H2O in the cytosol. dicarboxylate enoyl-coa hydratase (c7:0) (EC 4.2.1.-), no gene assigned.
- NADH + 6-Carboxyhex-2-enoyl-CoA → NAD + Pimeloyl-CoA in the cytosol. pimeloyl-CoA:NAD+ oxidoreductase (EC 1.3.1.62), no gene assigned.